One subsystem of SRR9205996.asm1 (Gibbons-Lab/2021_microbiome_course_data), a genome-scale metabolic model of an organism or community that the file does not name: 5 reactions and 2 genes.
The model file names no subsystems; reactions are grouped by the subsystem or pathway that their identifiers have in BiGG, VMH, KEGG or MetaCyc, so a group may be only a fragment of its pathway.

1. Benzoylsuccinyl-CoA thiolase
   Coenzyme A + 4 H+ + O-Succinylbenzoyl-CoA ⇌ Benzoyl-CoA + Succinyl-CoA  (cytosol)
   MetaNetX MNXR96324

2. Succinyl:benzoate CoA transferase
   Benzoate + 4 H+ + Succinyl-CoA ⇌ Benzoyl-CoA + Succinate  (cytosol)
   MetaNetX MNXR104614

3. Benzaldehyde dehydrogenase, EC 1.2.1.28, 1.2.1.29
   Benzaldehyde + H2O + Nicotinamide adenine dinucleotide ⇌ Benzoate + 2 H+ + Nicotinamide adenine dinucleotide - reduced  (cytosol)
   Genes: k141_19_87
   Rhea 11840, 11841; KEGG R01419, R01486; MetaNetX MNXR96365

4. Benzylsuccinate synthase, EC 4.1.99.11
   Fumarate + Toluene ⇌ Benzylsuccinate  (cytosol)
   Genes: k141_34_184
   Rhea 10416, 10417; KEGG R05598; MetaNetX MNXR96369

5. 4-hydroxybenzaldehyde dehydrogenase, EC 1.2.1.28, 1.2.1.64
   4-Hydroxybenzaldehyde + H2O + Nicotinamide adenine dinucleotide ⇌ 4-Hydroxybenzoate + 2 H+ + Nicotinamide adenine dinucleotide - reduced  (cytosol)
   Genes: k141_19_87
   Rhea 20305, 20306; KEGG R01293; MetaNetX MNXR105209

Genes: k141_19_87, k141_34_184

Subsystem: Aromatic Compound degradation